Heme synthesis in Salmonella enterica subsp enterica serovar Heidelberg str CFSAN00326
Subsystem of AGORA2 Salmonella enterica subsp enterica serovar Heidelberg str CFSAN00326, a genome-scale metabolic model of Salmonella enterica subsp enterica serovar Heidelberg str CFSAN00326, version 2.01. It holds 9 reactions and 8 genes.

reaction | equation | compartment | EC | gene rule | PMID
Ferrochelatase, Cytosol | Fe2+ + Protoporphyrin -> 2 proton + Protoheme | cytosol | - | CFSAN00326_RS45035 | -
Heme O synthase | Farnesyl diphosphate + Water + Protoheme -> Heme O + Diphosphate | cytosol | 2.5.1.- | CFSAN00326_RS45280 | -
glutamate-1-semialdehyde aminotransferase | L-Glutamate 1-semialdehyde <-> 5-Amino-4-oxopentanoate | cytosol | 5.4.3.8 | CFSAN00326_RS27090 | -
Porphobilinogen Synthase | 2 5-Amino-4-oxopentanoate -> 2 Water + proton + Porphobilinogen | cytosol | 4.2.1.24 | CFSAN00326_RS45605 | -
Hydroxymethylbilane Synthase | Water + 4 Porphobilinogen -> Hydroxymethylbilane + 4 Ammonium | cytosol | 2.5.1.61, 4.3.1.8 | CFSAN00326_RS24695 | -
Uroporphyrinogen-Iii Synthase | Hydroxymethylbilane -> Water + Uroporphyrinogen III | cytosol | 4.2.1.75 | CFSAN00326_RS24700 | -
Uroporphyrinogen Decarboxylase (Uroporphyrinogen Iii) | 4 proton + Uroporphyrinogen III -> 4 Carbon dioxide + Coproporphyrinogen III | cytosol | 4.1.1.37 | CFSAN00326_RS40085 | -
Coproporphyrinogen Oxidase (O2 Required) | Coproporphyrinogen III + 2 proton + O2 -> 2 Carbon dioxide + 2 Water + Protoporphyrinogen IX | cytosol | 1.3.3.3 | CFSAN00326_RS40475 | -
uroporphyrinogen decarboxylase (uroporphyrinogen I) | UroporphyrinogenI + 4 proton -> 4 Carbon dioxide + Coproporphyrinogen I | cytosol | 4.1.1.37 | CFSAN00326_RS40085 | -

Genes: CFSAN00326_RS40475, CFSAN00326_RS45035, CFSAN00326_RS27090, CFSAN00326_RS45280, CFSAN00326_RS24695, CFSAN00326_RS45605, CFSAN00326_RS24700, CFSAN00326_RS40085